S15_minglc_871_04-11-2021 (andreas-wagner-uzh/community-assembly-2022): Carotenoid biosynthesis
Organism: an organism or community that the file does not name
4 reactions.
The model file names no subsystems; reactions are grouped by the subsystem or pathway that their identifiers have in BiGG, VMH, KEGG or MetaCyc, so a group may be only a fragment of its pathway.

1. rxn11574 (R03824)
   gamma-Carotene → beta-Carotene  (cytosol)

2. violaxanthin:ascorbate oxidoreductase (R07178)
   L-Ascorbate + Violaxanthin → H2O + Dehydroascorbate + Antheraxanthin  (cytosol)

3. zeaxanthin,NADH:oxygen oxidoreductase (R06947)
   NADH + O2 + H+ + Antheraxanthin → H2O + NAD + Violaxanthin  (cytosol)

4. antheraxanthin:ascorbate oxidoreductase (R07179)
   L-Ascorbate + Antheraxanthin → H2O + Dehydroascorbate + Zeaxanthin  (cytosol)